Bile acid metabolism in Escherichia coli KTE26
Subsystem of AGORA2 Escherichia coli KTE26, a genome-scale metabolic model of Escherichia coli KTE26, version 2.01. It holds 6 reactions and 2 genes.

reaction | equation | compartment | EC | gene rule | PMID
7-alpha-hydroxysteroid dehydrogenase | Cholate + NAD+ ⇌ 3alpha,12alpha-Dihydroxy-7-oxo-5beta-cholanate + H+ + NADH | cytosol | - | - | -
7-alpha hydroxysteroid dehydrogenase, NAD+ dependent, cholate specific, periplasmatic | Cholate [periplasm] + NAD+ [cytosol] ⇌ 3alpha,12alpha-Dihydroxy-7-oxo-5beta-cholanate [periplasm] + H+ [cytosol] + NADH [cytosol] | several | - | - | -
7-alpha hydroxysteroid dehydrogenase, NAD+ dependent, chenodeoxycholate specific, periplasmatic | chenodeoxycholate [periplasm] + NAD+ [cytosol] ⇌ 7-Dehydrochenodeoxycholate [periplasm] + H+ [cytosol] + NADH [cytosol] | several | - | - | -
Glycodeoxycholate hydrolysis by bile salt hydrolase (EC 3.5.1.24), periplasmatic | Glycodeoxycholic Acid + H2O → deoxycholic acid + Glycine + H+ | periplasm | - | - | -
rxn03289 | 3alpha,7alpha,12alpha,24-Tetrahydroxy-5beta-cholestanoyl-CoA + NAD+ ⇌ 3alpha,7alpha,12alpha-trihydroxy-24-oxo-5beta-cholestan-26-oyl-CoA(4-) + H+ + NADH | cytosol | - | WEK_RS02255 or WEK_RS10250 | -
Taurodeoxycholate hydrolysis by bile salt hydrolase (EC 3.5.1.24), periplasmatic | H2O + Taurodeoxycholic acid → deoxycholic acid + Taurine | periplasm | - | - | -

Genes: WEK_RS02255, WEK_RS10250